AGORA2 Escherichia coli MS 116 1: Transport, periplasmatic (part 4 of 5)
Organism: Escherichia coli MS 116 1
1153 reactions.

689. Isosorbide 5-Mononitrate  diffusion extracellular to periplasm
   Isosorbide 5-Mononitrate [extracellular space] <=> Isosorbide 5-Mononitrate [periplasm]

690. Ketoprofen Glucuronide diffusion extracellular to periplasm
   Ketoprofen Glucuronide [extracellular space] <=> Ketoprofen Glucuronide [periplasm]

691. Glucuronate transport in via proton symport Ketoprofen Glucuronide, periplasmatic
   H+ [periplasm] + Ketoprofen Glucuronide [periplasm] => H+ [cytosol] + Ketoprofen Glucuronide [cytosol]

692. beta-glucuronidase reaction product export Ketoprofen (2-(3-Benzoylphenyl)Propionic Acid), periplasmatic
   Ketoprofen (2-(3-Benzoylphenyl)Propionic Acid) [cytosol] => Ketoprofen (2-(3-Benzoylphenyl)Propionic Acid) [periplasm]

693. Ketoprofen (2-(3-Benzoylphenyl)Propionic Acid) diffusion extracellular to periplasm
   Ketoprofen (2-(3-Benzoylphenyl)Propionic Acid) [extracellular space] <=> Ketoprofen (2-(3-Benzoylphenyl)Propionic Acid) [periplasm]

694. potassium diffusion extracellular to periplasm
   potassium [extracellular space] <=> potassium [periplasm]

695. potassium transport via uniport reversible (facilitated diffusion), periplasmatic
   potassium [periplasm] <=> potassium [cytosol]

696. potassium proton antiporter irreversible, periplasmatic
   H+ [periplasm] + potassium [cytosol] => H+ [cytosol] + potassium [periplasm]

697. Lactulose diffusion extracellular to periplasm
   Lactulose [extracellular space] <=> Lactulose [periplasm]

698. Lactulose transport via proton symport, periplasmatic
   H+ [periplasm] + Lactulose [periplasm] <=> H+ [cytosol] + Lactulose [cytosol]

699. D-lactate diffusion extracellular to periplasm
   D-lactate [extracellular space] <=> D-lactate [periplasm]

700. D-Lactate Transport via Proton Symport, periplasmatic
   H+ [periplasm] + D-lactate [periplasm] <=> H+ [cytosol] + D-lactate [cytosol]

701. L-lactate diffusion extracellular to periplasm
   L-lactate [extracellular space] <=> L-lactate [periplasm]

702. L-Lactate Reversible Transport via Proton Symport, periplasmatic
   H+ [periplasm] + L-lactate [periplasm] <=> H+ [cytosol] + L-lactate [cytosol]

703. Lactose diffusion extracellular to periplasm
   Lactose [extracellular space] <=> Lactose [periplasm]

704. lactose transport via ABC system (import), periplasmatic
   ATP [cytosol] + H2O [cytosol] + Lactose [periplasm] => ADP [cytosol] + H+ [cytosol] + Lactose [cytosol] + phosphate [cytosol]

705. Lactose transport via proton symport, periplasmatic
   H+ [periplasm] + Lactose [periplasm] <=> H+ [cytosol] + Lactose [cytosol]

706. L-cysteate(1-) diffusion extracellular to periplasm
   L-cysteate(1-) [extracellular space] <=> L-cysteate(1-) [periplasm]

707. L-cysteate transport via ABC system, periplasmatic
   L-cysteate(1-) [periplasm] + ATP [cytosol] + H2O [cytosol] => L-cysteate(1-) [cytosol] + ADP [cytosol] + H+ [cytosol] + phosphate [cytosol]

708. L-leucine diffusion extracellular to periplasm
   L-leucine [extracellular space] <=> L-leucine [periplasm]

709. L-leucine transport via ABC system, periplasmatic
   ATP [cytosol] + H2O [cytosol] + L-leucine [periplasm] => ADP [cytosol] + H+ [cytosol] + L-leucine [cytosol] + phosphate [cytosol]

710. L-leucine reversible transport via proton symport, periplasmatic
   H+ [periplasm] + L-leucine [periplasm] <=> H+ [cytosol] + L-leucine [cytosol]

711. beta-glucuronidase reaction product export Losartan-E3174/ losartan-M6, periplasmatic
   Losartan-E3174/ losartan-M6 [cytosol] => Losartan-E3174/ losartan-M6 [periplasm]

712. Losartan-E3174/ losartan-M6 diffusion extracellular to periplasm
   Losartan-E3174/ losartan-M6 [extracellular space] <=> Losartan-E3174/ losartan-M6 [periplasm]

713. Losartan-N1-glucuronide diffusion extracellular to periplasm
   Losartan-N1-glucuronide [extracellular space] <=> Losartan-N1-glucuronide [periplasm]

714. Glucuronate transport in via proton symport Losartan-N1-glucuronide, periplasmatic
   H+ [periplasm] + Losartan-N1-glucuronide [periplasm] => H+ [cytosol] + Losartan-N1-glucuronide [cytosol]

715. Losartan-M4 (glucuronide derivative) diffusion extracellular to periplasm
   Losartan-M4 (glucuronide derivative) [extracellular space] <=> Losartan-M4 (glucuronide derivative) [periplasm]

716. Glucuronate transport in via proton symport Losartan-M4 (glucuronide derivative), periplasmatic
   H+ [periplasm] + Losartan-M4 (glucuronide derivative) [periplasm] => H+ [cytosol] + Losartan-M4 (glucuronide derivative) [cytosol]

717. Losartan-N2-glucuronide / Losartan-M7 diffusion extracellular to periplasm
   Losartan-N2-glucuronide / Losartan-M7 [extracellular space] <=> Losartan-N2-glucuronide / Losartan-M7 [periplasm]

718. Glucuronate transport in via proton symport Losartan-N2-glucuronide / Losartan-M7, periplasmatic
   H+ [periplasm] + Losartan-N2-glucuronide / Losartan-M7 [periplasm] => H+ [cytosol] + Losartan-N2-glucuronide / Losartan-M7 [cytosol]

719. beta-glucuronidase reaction product export Losartan, periplasmatic
   Losartan [cytosol] => Losartan [periplasm]

720. Losartan diffusion extracellular to periplasm
   Losartan [extracellular space] <=> Losartan [periplasm]

721. Glycodeoxycholic Acid diffusion extracellular to periplasm
   Glycodeoxycholic Acid [extracellular space] <=> Glycodeoxycholic Acid [periplasm]

722. Maltohexaose diffusion extracellular to periplasm
   Maltohexaose [extracellular space] <=> Maltohexaose [periplasm]

723. maltohexaose transport via ABC system, periplasmatic
   ATP [cytosol] + H2O [cytosol] + Maltohexaose [periplasm] => ADP [cytosol] + H+ [cytosol] + Maltohexaose [cytosol] + phosphate [cytosol]

724. maltotriose diffusion extracellular to periplasm
   maltotriose [extracellular space] <=> maltotriose [periplasm]

725. Maltotriose transport via ABC system, periplasmatic, EC 3.6.3
   ATP [cytosol] + H2O [cytosol] + maltotriose [periplasm] => ADP [cytosol] + H+ [cytosol] + maltotriose [cytosol] + phosphate [cytosol]

726. Maltose diffusion extracellular to periplasm
   Maltose [extracellular space] <=> Maltose [periplasm]

727. maltose transport via ABC system, periplasmatic, EC 3.6.3.19
   ATP [cytosol] + H2O [cytosol] + Maltose [periplasm] => ADP [cytosol] + H+ [cytosol] + Maltose [cytosol] + phosphate [cytosol]

728. maltose transport via PEP:Pyr PTS, periplasmatic
   Maltose [periplasm] + Phosphoenolpyruvate [cytosol] => Maltose 6-phosphate [cytosol] + Pyruvate [cytosol]

729. (S)-malate(2-) diffusion extracellular to periplasm
   L-malate [extracellular space] <=> L-malate [periplasm]

730. Malate transport via proton symport (2 H), periplasmatic
   2 H+ [periplasm] + L-malate [periplasm] => 2 H+ [cytosol] + L-malate [cytosol]

731. L-malate reversible transport via proton symport, periplasmatic
   H+ [periplasm] + L-malate [periplasm] <=> H+ [cytosol] + L-malate [cytosol]

732. D-Mannose 6-phosphate diffusion extracellular to periplasm
   D-Mannose 6-phosphate [extracellular space] <=> D-Mannose 6-phosphate [periplasm]

733. Mannose-6-phosphate transport via phosphate antiport, periplasmatic
   D-Mannose 6-phosphate [periplasm] + 2 phosphate [cytosol] => D-Mannose 6-phosphate [cytosol] + 2 phosphate [periplasm]

734. mannotriose (beta-1,4) diffusion extracellular to periplasm
   mannotriose (beta-1,4) [extracellular space] <=> mannotriose (beta-1,4) [periplasm]

735. mannotriose transport via ABC transporter, periplasmatic
   ATP [cytosol] + H2O [cytosol] + mannotriose (beta-1,4) [periplasm] => ADP [cytosol] + H+ [cytosol] + mannotriose (beta-1,4) [cytosol] + phosphate [cytosol]

736. D-Mannose diffusion extracellular to periplasm
   D-Mannose [extracellular space] <=> D-Mannose [periplasm]

737. mannose transport via ABC transporter, periplasmatic
   ATP [cytosol] + H2O [cytosol] + D-Mannose [periplasm] => ADP [cytosol] + H+ [cytosol] + D-Mannose [cytosol] + phosphate [cytosol]

738. D-mannose transport via PEP:Pyr PTS, periplasmatic
   D-Mannose [periplasm] + Phosphoenolpyruvate [cytosol] => D-Mannose 6-phosphate [cytosol] + Pyruvate [cytosol]

739. Midazolam-Glucuronide diffusion extracellular to periplasm
   Midazolam-Glucuronide [extracellular space] <=> Midazolam-Glucuronide [periplasm]

740. Glucuronate transport in via proton symport Midazolam-glucuronide, periplasmatic
   H+ [periplasm] + Midazolam-Glucuronide [periplasm] => H+ [cytosol] + Midazolam-Glucuronide [cytosol]

741. Midazolam Glucuronide diffusion extracellular to periplasm
   Midazolam Glucuronide [extracellular space] <=> Midazolam Glucuronide [periplasm]

742. Glucuronate transport in via proton symport Midazolam Glucuronide, periplasmatic
   H+ [periplasm] + Midazolam Glucuronide [periplasm] => H+ [cytosol] + Midazolam Glucuronide [cytosol]

743. beta-glucuronidase reaction product export Midazolam, periplasmatic
   Midazolam [cytosol] => Midazolam [periplasm]

744. Midazolam diffusion extracellular to periplasm
   Midazolam [extracellular space] <=> Midazolam [periplasm]

745. Melibiose diffusion extracellular to periplasm
   Melibiose [extracellular space] <=> Melibiose [periplasm]

746. Melibiose transport in via symport, reversible, periplasmatic
   H+ [periplasm] + Melibiose [periplasm] <=> H+ [cytosol] + Melibiose [cytosol]

747. methanol diffusion extracellular to periplasm
   methanol [extracellular space] <=> methanol [periplasm]

748. Methanol Diffusion, periplasmatic
   methanol [periplasm] <=> methanol [cytosol]

749. L-methionyl-L-alanine diffusion extracellular to periplasm
   L-methionyl-L-alanine [extracellular space] <=> L-methionyl-L-alanine [periplasm]

750. L-methionyl-L-alanine transport via ABC system, periplasmatic
   ATP [cytosol] + H2O [cytosol] + L-methionyl-L-alanine [periplasm] => ADP [cytosol] + H+ [cytosol] + L-methionyl-L-alanine [cytosol] + phosphate [cytosol]

751. L-methionine-R-sulfoxide diffusion extracellular to periplasm
   L-methionine-R-sulfoxide [extracellular space] <=> L-methionine-R-sulfoxide [periplasm]

752. L-methionine R-oxide transport via ABC system, periplasmatic
   ATP [cytosol] + H2O [cytosol] + L-methionine-R-sulfoxide [periplasm] => ADP [cytosol] + H+ [cytosol] + L-methionine-R-sulfoxide [cytosol] + phosphate [cytosol]

753. L-Methionine Sulfoxide diffusion extracellular to periplasm
   L-Methionine Sulfoxide [extracellular space] <=> L-Methionine Sulfoxide [periplasm]

754. L-methionine S-oxide transport via ABC system, periplasmatic
   ATP [cytosol] + H2O [cytosol] + L-Methionine Sulfoxide [periplasm] => ADP [cytosol] + H+ [cytosol] + L-Methionine Sulfoxide [cytosol] + phosphate [cytosol]

755. D-Methionine diffusion extracellular to periplasm
   D-Methionine [extracellular space] <=> D-Methionine [periplasm]

756. D-methionine transport via ABC system, periplasmatic
   ATP [cytosol] + H2O [cytosol] + D-Methionine [periplasm] => ADP [cytosol] + H+ [cytosol] + D-Methionine [cytosol] + phosphate [cytosol]

757. L-methionine diffusion extracellular to periplasm
   L-methionine [extracellular space] <=> L-methionine [periplasm]

758. magnesium diffusion extracellular to periplasm
   magnesium [extracellular space] <=> magnesium [periplasm]

759. magnesium transport via ABC system, periplasmatic
   ATP [cytosol] + H2O [cytosol] + magnesium [periplasm] => ADP [cytosol] + H+ [cytosol] + magnesium [cytosol] + phosphate [cytosol]

760. magnesium transport in/out via permease (no H+), periplasmatic
   magnesium [cytosol] <=> magnesium [periplasm]

761. Misonidazole Glucuronide diffusion extracellular to periplasm
   Misonidazole Glucuronide [extracellular space] <=> Misonidazole Glucuronide [periplasm]

762. Glucuronate transport in via proton symport Misonidazole Glucuronide, periplasmatic
   H+ [periplasm] + Misonidazole Glucuronide [periplasm] => H+ [cytosol] + Misonidazole Glucuronide [cytosol]

763. beta-glucuronidase reaction product export Misonidazole, periplasmatic
   Misonidazole [cytosol] => Misonidazole [periplasm]

764. Misonidazole diffusion extracellular to periplasm
   Misonidazole [extracellular space] <=> Misonidazole [periplasm]

765. Menaquinone Secretion/ Uptake (Menaquinone 8), periplasmatic
   Menaquinone 8 [cytosol] <=> Menaquinone 8 [periplasm]

766. Menaquinone 8 diffusion extracellular to periplasm
   Menaquinone 8 [extracellular space] <=> Menaquinone 8 [periplasm]

767. Mn2+ diffusion extracellular to periplasm
   Mn2+ [extracellular space] <=> Mn2+ [periplasm]

768. manganese transport in via proton symport, periplasmatic
   H+ [periplasm] + Mn2+ [periplasm] => H+ [cytosol] + Mn2+ [cytosol]

769. D-Mannitol diffusion extracellular to periplasm
   D-Mannitol [extracellular space] <=> D-Mannitol [periplasm]

770. mannitol transport via PEP:Pyr PTS, periplasmatic
   D-Mannitol [periplasm] + Phosphoenolpyruvate [cytosol] => D-Mannitol 1-phosphate [cytosol] + Pyruvate [cytosol]

771. 3-(n-Morpholino)Propanesulfonic Acid diffusion extracellular to periplasm
   3-(n-Morpholino)Propanesulfonic Acid [extracellular space] <=> 3-(n-Morpholino)Propanesulfonic Acid [periplasm]

772. MOPS transport via ABC system, periplasmatic
   ATP [cytosol] + H2O [cytosol] + 3-(n-Morpholino)Propanesulfonic Acid [periplasm] => ADP [cytosol] + H+ [cytosol] + 3-(n-Morpholino)Propanesulfonic Acid [cytosol] + phosphate [cytosol]

773. Menaquinone 7 secretion, periplasmatic
   Menaquinone 7 [cytosol] => Menaquinone 7 [periplasm]

774. Menaquinone 7 diffusion extracellular to periplasm
   Menaquinone 7 [extracellular space] <=> Menaquinone 7 [periplasm]

775. Morphine 3-Glucuronide diffusion extracellular to periplasm
   Morphine 3-Glucuronide [extracellular space] <=> Morphine 3-Glucuronide [periplasm]

776. Glucuronate transport in via proton symport Morphine 3-Glucuronide, periplasmatic
   H+ [periplasm] + Morphine 3-Glucuronide [periplasm] => H+ [cytosol] + Morphine 3-Glucuronide [cytosol]

777. Morphine 6-Glucuronide diffusion extracellular to periplasm
   Morphine 6-Glucuronide [extracellular space] <=> Morphine 6-Glucuronide [periplasm]

778. Glucuronate transport in via proton symport Morphine 6-Glucuronide, periplasmatic
   H+ [periplasm] + Morphine 6-Glucuronide [periplasm] => H+ [cytosol] + Morphine 6-Glucuronide [cytosol]

779. beta-glucuronidase reaction product export Morphine, periplasmatic
   Morphine [cytosol] => Morphine [periplasm]

780. Morphine diffusion extracellular to periplasm
   Morphine [extracellular space] <=> Morphine [periplasm]

781. methanesulfonate diffusion extracellular to periplasm
   methanesulfonate [extracellular space] <=> methanesulfonate [periplasm]

782. methanesulfonate transport via ABC system (periplasm), periplasmatic
   ATP [cytosol] + H2O [cytosol] + methanesulfonate [periplasm] => ADP [cytosol] + H+ [cytosol] + methanesulfonate [cytosol] + phosphate [cytosol]

783. Transport of Thf, Extracellular , periplasmatic
   5-Methyltetrahydrofolate [cytosol] => 5-Methyltetrahydrofolate [periplasm]

784. Metronidazole Beta-D-Glucuronide diffusion extracellular to periplasm
   Metronidazole Beta-D-Glucuronide [extracellular space] <=> Metronidazole Beta-D-Glucuronide [periplasm]

785. Glucuronate transport in via proton symport Metronidazole Beta-D-Glucuronide, periplasmatic
   H+ [periplasm] + Metronidazole Beta-D-Glucuronide [periplasm] => H+ [cytosol] + Metronidazole Beta-D-Glucuronide [cytosol]

786. beta-glucuronidase reaction product export Metronidazole, periplasmatic
   Metronidazole [cytosol] => Metronidazole [periplasm]

787. Metronidazole diffusion extracellular to periplasm
   Metronidazole [extracellular space] <=> Metronidazole [periplasm]

788. Sodium diffusion extracellular to periplasm
   Sodium [extracellular space] <=> Sodium [periplasm]

789. Nicotinic acid transport by proton symport reversible, periplasmatic
   H+ [cytosol] + Nicotinate [cytosol] <=> H+ [periplasm] + Nicotinate [periplasm]

790. Nicotinate diffusion extracellular to periplasm
   Nicotinate [extracellular space] <=> Nicotinate [periplasm]

791. Sodium Proton Antiporter (H:Na Is 1:1), periplasmatic
   H+ [periplasm] + Sodium [cytosol] <=> H+ [cytosol] + Sodium [periplasm]

792. Nicotinamide transport by proton symport reversible, periplasmatic
   H+ [cytosol] + Nicotinamide [cytosol] <=> H+ [periplasm] + Nicotinamide [periplasm]

793. Nicotinamide diffusion extracellular to periplasm
   Nicotinamide [extracellular space] <=> Nicotinamide [periplasm]

794. Nitrosochloramphenicol diffusion extracellular to periplasm
   Nitrosochloramphenicol [extracellular space] <=> Nitrosochloramphenicol [periplasm]

795. Transport of Ammonium ion, periplasmatic
   Ammonium [periplasm] <=> Ammonium [cytosol]

796. Ammonium diffusion extracellular to periplasm
   Ammonium [extracellular space] <=> Ammonium [periplasm]

797. NMN diffusion extracellular to periplasm
   NMN [extracellular space] <=> NMN [periplasm]

798. NMN permease, periplasmatic
   NMN [periplasm] => NMN [cytosol]

799. Nitrite diffusion extracellular to periplasm
   Nitrite [extracellular space] <=> Nitrite [periplasm]

800. nitrite transport in via proton symport, irreversible, periplasmatic
   H+ [periplasm] + Nitrite [periplasm] => H+ [cytosol] + Nitrite [cytosol]

801. nitrate transport in via nitrite antiport, periplasmatic
   Nitrite [cytosol] + Nitrate [periplasm] => Nitrite [periplasm] + Nitrate [cytosol]

802. Nitrate diffusion extracellular to periplasm
   Nitrate [extracellular space] <=> Nitrate [periplasm]

803. nitrate transport via ABC system, periplasmatic, EC 3.6.3.26
   ATP [cytosol] + H2O [cytosol] + Nitrate [periplasm] => ADP [cytosol] + H+ [cytosol] + Nitrate [cytosol] + phosphate [cytosol]

804. nitrate transport in via proton symport, periplasmatic
   H+ [periplasm] + Nitrate [periplasm] => H+ [cytosol] + Nitrate [cytosol]

805. Nisoldipine (M5) Glucuronide diffusion extracellular to periplasm
   Nisoldipine (M5) Glucuronide [extracellular space] <=> Nisoldipine (M5) Glucuronide [periplasm]

806. Glucuronate transport in via proton symport Nisoldipine (M5) Glucuronide, periplasmatic
   H+ [periplasm] + Nisoldipine (M5) Glucuronide [periplasm] => H+ [cytosol] + Nisoldipine (M5) Glucuronide [cytosol]

807. beta-glucuronidase reaction product export Nisoldipine (M5), periplasmatic
   Nisoldipine (M5) [cytosol] => Nisoldipine (M5) [periplasm]

808. Nisoldipine (M5) diffusion extracellular to periplasm
   Nisoldipine (M5) [extracellular space] <=> Nisoldipine (M5) [periplasm]

809. Norverapamil Glucuronide diffusion extracellular to periplasm
   Norverapamil Glucuronide [extracellular space] <=> Norverapamil Glucuronide [periplasm]

810. Glucuronate transport in via proton symport Norverapamil Glucuronide, periplasmatic
   H+ [periplasm] + Norverapamil Glucuronide [periplasm] => H+ [cytosol] + Norverapamil Glucuronide [cytosol]

811. Norverapamil diffusion extracellular to periplasm
   Norverapamil [extracellular space] <=> Norverapamil [periplasm]

812. Nitrazepam, Benzalin, Neozepam diffusion extracellular to periplasm
   Nitrazepam, Benzalin, Neozepam [extracellular space] <=> Nitrazepam, Benzalin, Neozepam [periplasm]

813. N-Hydroxylated Phenacetin Glucuronide diffusion extracellular to periplasm
   N-Hydroxylated Phenacetin Glucuronide [extracellular space] <=> N-Hydroxylated Phenacetin Glucuronide [periplasm]

814. Glucuronate transport in via proton symport N-Hydroxylated Phenacetin Glucuronide, periplasmatic
   N-Hydroxylated Phenacetin Glucuronide [periplasm] + H+ [periplasm] => N-Hydroxylated Phenacetin Glucuronide [cytosol] + H+ [cytosol]

815. beta-glucuronidase reaction product export N-Hydroxylated Phenacetin, periplasmatic
   N-Hydroxylated Phenacetin [cytosol] => N-Hydroxylated Phenacetin [periplasm]

816. N-Hydroxylated Phenacetin diffusion extracellular to periplasm
   N-Hydroxylated Phenacetin [extracellular space] <=> N-Hydroxylated Phenacetin [periplasm]

817. O2 transport in via diffusion, periplasmatic
   O2 [periplasm] => O2 [cytosol]

818. O2 diffusion extracellular to periplasm
   O2 [extracellular space] <=> O2 [periplasm]

819. octadecanoate (n-C18:0) diffusion extracellular to periplasm
   octadecanoate (n-C18:0) [extracellular space] <=> octadecanoate (n-C18:0) [periplasm]

820. Octadecanoate transport via proton symport, periplasmatic
   H+ [periplasm] + octadecanoate (n-C18:0) [periplasm] => H+ [cytosol] + octadecanoate (n-C18:0) [cytosol]

821. O-Desmethylepigalantamine Glucuronide diffusion extracellular to periplasm
   O-Desmethylepigalantamine Glucuronide [extracellular space] <=> O-Desmethylepigalantamine Glucuronide [periplasm]

822. Glucuronate transport in via proton symport O-Desmethylepigalantamine Glucuronide, periplasmatic
   H+ [periplasm] + O-Desmethylepigalantamine Glucuronide [periplasm] => H+ [cytosol] + O-Desmethylepigalantamine Glucuronide [cytosol]

823. beta-glucuronidase reaction product export O-Desmethylepigalantamine, periplasmatic
   O-Desmethylepigalantamine [cytosol] => O-Desmethylepigalantamine [periplasm]

824. O-Desmethylepigalantamine diffusion extracellular to periplasm
   O-Desmethylepigalantamine [extracellular space] <=> O-Desmethylepigalantamine [periplasm]

825. O-Desmethylgalantamine Glucuronide diffusion extracellular to periplasm
   O-Desmethylgalantamine Glucuronide [extracellular space] <=> O-Desmethylgalantamine Glucuronide [periplasm]

826. Glucuronate transport in via proton symport O-Desmethylgalantamine Glucuronide, periplasmatic
   H+ [periplasm] + O-Desmethylgalantamine Glucuronide [periplasm] => H+ [cytosol] + O-Desmethylgalantamine Glucuronide [cytosol]

827. beta-glucuronidase reaction product export O-Desmethylgalantamine, periplasmatic
   O-Desmethylgalantamine [cytosol] => O-Desmethylgalantamine [periplasm]

828. O-Desmethylgalantamine diffusion extracellular to periplasm
   O-Desmethylgalantamine [extracellular space] <=> O-Desmethylgalantamine [periplasm]

829. Etravarine Monohydroxylated Glucuronide (M7) diffusion extracellular to periplasm
   Etravarine Monohydroxylated Glucuronide (M7) [extracellular space] <=> Etravarine Monohydroxylated Glucuronide (M7) [periplasm]

830. Glucuronate transport in via proton symport Etravarine Monohydroxylated Glucuronide (M7), periplasmatic
   H+ [periplasm] + Etravarine Monohydroxylated Glucuronide (M7) [periplasm] => H+ [cytosol] + Etravarine Monohydroxylated Glucuronide (M7) [cytosol]

831. beta-glucuronidase reaction product export Etravarine Monohydroxylated (M1  M2  M3), periplasmatic
   Etravarine Monohydroxylated (M1, M2, M3) [cytosol] => Etravarine Monohydroxylated (M1, M2, M3) [periplasm]

832. Etravarine Monohydroxylated (M1, M2, M3) diffusion extracellular to periplasm
   Etravarine Monohydroxylated (M1, M2, M3) [extracellular space] <=> Etravarine Monohydroxylated (M1, M2, M3) [periplasm]

833. Phenobarbital O-Glucuronide diffusion extracellular to periplasm
   Phenobarbital O-Glucuronide [extracellular space] <=> Phenobarbital O-Glucuronide [periplasm]

834. Glucuronate transport in via proton symport Phenobarbital O-Glucuronide, periplasmatic
   H+ [periplasm] + Phenobarbital O-Glucuronide [periplasm] => H+ [cytosol] + Phenobarbital O-Glucuronide [cytosol]

835. beta-glucuronidase reaction product export P-Hydroxyphenobarbital, periplasmatic
   P-Hydroxyphenobarbital [cytosol] => P-Hydroxyphenobarbital [periplasm]

836. P-Hydroxyphenobarbital diffusion extracellular to periplasm
   P-Hydroxyphenobarbital [extracellular space] <=> P-Hydroxyphenobarbital [periplasm]

837. Oxalate secretion by diffusion, periplasmatic
   oxalate(2-) [cytosol] => oxalate(2-) [periplasm]

838. oxalate(2-) diffusion extracellular to periplasm
   oxalate(2-) [extracellular space] <=> oxalate(2-) [periplasm]

839. phenylacetate diffusion extracellular to periplasm
   phenylacetate [extracellular space] <=> phenylacetate [periplasm]

840. phenylacetate transport in via proton symporter, periplasmatic
   H+ [periplasm] + phenylacetate [periplasm] <=> H+ [cytosol] + phenylacetate [cytosol]

841. Lead diffusion extracellular to periplasm
   Lead [extracellular space] <=> Lead [periplasm]

842. Lead (Pb+2) ABC transporter, periplasmatic
   ATP [cytosol] + H2O [cytosol] + Lead [cytosol] => ADP [cytosol] + H+ [cytosol] + Lead [periplasm] + phosphate [cytosol]

843. p-Cresol diffusion extracellular to periplasm
   p-Cresol [extracellular space] <=> p-Cresol [periplasm]

844. p-cresol transport via proton symport, periplasmatic
   H+ [periplasm] + p-Cresol [periplasm] <=> H+ [cytosol] + p-Cresol [cytosol]

845. Protoheme diffusion extracellular to periplasm
   Protoheme [extracellular space] <=> Protoheme [periplasm]

846. Heme transport via ABC system, periplasmatic
   ATP [cytosol] + H2O [cytosol] + Protoheme [periplasm] => ADP [cytosol] + H+ [cytosol] + Protoheme [cytosol] + phosphate [cytosol]

847. L-phenylalanine diffusion extracellular to periplasm
   L-phenylalanine [extracellular space] <=> L-phenylalanine [periplasm]

848. L-phenylalanine transport via proton symport, periplasmatic
   H+ [periplasm] + L-phenylalanine [periplasm] => H+ [cytosol] + L-phenylalanine [cytosol]

849. Transport of L-Phenylalanine  via Diffusion, periplasmatic
   L-phenylalanine [periplasm] <=> L-phenylalanine [cytosol]

850. 3-(3-Hydroxyphenyl)Propionate Glucuronide diffusion extracellular to periplasm
   3-(3-Hydroxyphenyl)Propionate Glucuronide [extracellular space] <=> 3-(3-Hydroxyphenyl)Propionate Glucuronide [periplasm]

851. Glucuronate transport in via proton symport 3-(3-Hydroxyphenyl)Propionate Glucuronide, periplasmatic
   H+ [periplasm] + 3-(3-Hydroxyphenyl)Propionate Glucuronide [periplasm] => H+ [cytosol] + 3-(3-Hydroxyphenyl)Propionate Glucuronide [cytosol]

852. beta-glucuronidase reaction product export 3-(3-hydroxyphenyl)propionate, periplasmatic
   p-hydroxyphenylpropionic acid [cytosol] => p-hydroxyphenylpropionic acid [periplasm]

853. p-hydroxyphenylpropionic acid diffusion extracellular to periplasm
   p-hydroxyphenylpropionic acid [extracellular space] <=> p-hydroxyphenylpropionic acid [periplasm]

854. Phenacetin Glucuronide diffusion extracellular to periplasm
   Phenacetin Glucuronide [extracellular space] <=> Phenacetin Glucuronide [periplasm]

855. Glucuronate transport in via proton symport Phenacetin Glucuronide, periplasmatic
   H+ [periplasm] + Phenacetin Glucuronide [periplasm] => H+ [cytosol] + Phenacetin Glucuronide [cytosol]

856. Pimelate diffusion extracellular to periplasm
   Pimelate [extracellular space] <=> Pimelate [periplasm]

857. pimelate transport via diffusion, reversible, periplasmatic
   Pimelate [periplasm] <=> Pimelate [cytosol]

858. phosphate transport via ABC system, periplasmatic
   ATP [cytosol] + H2O [cytosol] + phosphate [periplasm] => ADP [cytosol] + H+ [cytosol] + 2 phosphate [cytosol]

859. PIt6b irreversible, periplasmatic
   H+ [periplasm] + phosphate [periplasm] => H+ [cytosol] + phosphate [cytosol]

860. PIt7ir, periplasmatic
   3 Sodium [periplasm] + phosphate [periplasm] => 3 Sodium [cytosol] + phosphate [cytosol]

861. hydrogenphosphate diffusion extracellular to periplasm
   phosphate [extracellular space] <=> phosphate [periplasm]

862. (R)-Pantothenate diffusion extracellular to periplasm
   (R)-Pantothenate [extracellular space] <=> (R)-Pantothenate [periplasm]

863. Pantothenate sodium symporter, periplasmatic
   Sodium [periplasm] + (R)-Pantothenate [periplasm] => Sodium [cytosol] + (R)-Pantothenate [cytosol]

864. Propionate transport via proton symport reversible, periplasmatic
   H+ [cytosol] + Propionate [cytosol] <=> H+ [periplasm] + Propionate [periplasm]

865. propionate diffusion extracellular to periplasm
   Propionate [extracellular space] <=> Propionate [periplasm]

866. Diphosphate exporter, periplasmatic
   Diphosphate [cytosol] => Diphosphate [periplasm]

867. Diphosphate diffusion extracellular to periplasm
   Diphosphate [extracellular space] <=> Diphosphate [periplasm]

868. Phenylpropanoate diffusion extracellular to periplasm
   Phenylpropanoate [extracellular space] <=> Phenylpropanoate [periplasm]

869. 3-phenylpropionate transport via proton symport, reversible, periplasmatic
   H+ [periplasm] + Phenylpropanoate [periplasm] <=> H+ [cytosol] + Phenylpropanoate [cytosol]

870. Probenecid Acyl Beta-D-Glucuronide diffusion extracellular to periplasm
   Probenecid Acyl Beta-D-Glucuronide [extracellular space] <=> Probenecid Acyl Beta-D-Glucuronide [periplasm]

871. Glucuronate transport in via proton symport Probenecid Acyl Beta-D-Glucuronide, periplasmatic
   H+ [periplasm] + Probenecid Acyl Beta-D-Glucuronide [periplasm] => H+ [cytosol] + Probenecid Acyl Beta-D-Glucuronide [cytosol]

872. beta-glucuronidase reaction product export Probenecid, periplasmatic
   Probenecid [cytosol] => Probenecid [periplasm]

873. Probenecid diffusion extracellular to periplasm
   Probenecid [extracellular space] <=> Probenecid [periplasm]

874. Prontosil Glucuronide diffusion extracellular to periplasm
   Prontosil Glucuronide [extracellular space] <=> Prontosil Glucuronide [periplasm]

875. Glucuronate transport in via proton symport Prontosil Glucuronide, periplasmatic
   H+ [periplasm] + Prontosil Glucuronide [periplasm] => H+ [cytosol] + Prontosil Glucuronide [cytosol]

876. beta-glucuronidase reaction product export Prontosil, periplasmatic
   Prontosil [cytosol] => Prontosil [periplasm]

877. Prontosil diffusion extracellular to periplasm
   Prontosil [extracellular space] <=> Prontosil [periplasm]

878. Propranolol Glucuronide diffusion extracellular to periplasm
   Propranolol Glucuronide [extracellular space] <=> Propranolol Glucuronide [periplasm]

879. Glucuronate transport in via proton symport Propranolol Glucuronide, periplasmatic
   H+ [periplasm] + Propranolol Glucuronide [periplasm] => H+ [cytosol] + Propranolol Glucuronide [cytosol]

880. beta-glucuronidase reaction product export Propranolol, periplasmatic
   Propranolol [cytosol] => Propranolol [periplasm]

881. Propranolol diffusion extracellular to periplasm
   Propranolol [extracellular space] <=> Propranolol [periplasm]

882. L-proline diffusion extracellular to periplasm
   L-proline [extracellular space] <=> L-proline [periplasm]

883. Transport of Proline via Pat4, periplasmatic
   L-proline [periplasm] <=> L-proline [cytosol]

884. L-proline transport via ABC system, periplasmatic
   ATP [cytosol] + H2O [cytosol] + L-proline [periplasm] => ADP [cytosol] + H+ [cytosol] + phosphate [cytosol] + L-proline [cytosol]

885. L proline transport in via proton symport, periplasmatic
   H+ [periplasm] + L-proline [periplasm] => H+ [cytosol] + L-proline [cytosol]

886. Na+/Proline-L Symporter, periplasmatic
   Sodium [periplasm] + L-proline [periplasm] => Sodium [cytosol] + L-proline [cytosol]

887. Paroxetine Mii Glucuronide diffusion extracellular to periplasm
   Paroxetine Mii Glucuronide [extracellular space] <=> Paroxetine Mii Glucuronide [periplasm]

888. Glucuronate transport in via proton symport Paroxetine Mii Glucuronide, periplasmatic
   H+ [periplasm] + Paroxetine Mii Glucuronide [periplasm] => H+ [cytosol] + Paroxetine Mii Glucuronide [cytosol]

889. beta-glucuronidase reaction product export Paroxetine Mii, periplasmatic
   Paroxetine Mii [cytosol] => Paroxetine Mii [periplasm]

890. Paroxetine Mii diffusion extracellular to periplasm
   Paroxetine Mii [extracellular space] <=> Paroxetine Mii [periplasm]

891. Paroxetine Mi Glucuronide diffusion extracellular to periplasm
   Paroxetine Mi Glucuronide [extracellular space] <=> Paroxetine Mi Glucuronide [periplasm]

892. Glucuronate transport in via proton symport Paroxetine Mi Glucuronide, periplasmatic
   H+ [periplasm] + Paroxetine Mi Glucuronide [periplasm] => H+ [cytosol] + Paroxetine Mi Glucuronide [cytosol]

893. beta-glucuronidase reaction product export Paroxetine Mi, periplasmatic
   Paroxetine Mi [cytosol] => Paroxetine Mi [periplasm]

894. Paroxetine Mi diffusion extracellular to periplasm
   Paroxetine Mi [extracellular space] <=> Paroxetine Mi [periplasm]

895. pitavastatin-glucuronide diffusion extracellular to periplasm
   pitavastatin-glucuronide [extracellular space] <=> pitavastatin-glucuronide [periplasm]

896. Glucuronate transport in via proton symport pitavastatin-glucuronide, periplasmatic
   H+ [periplasm] + pitavastatin-glucuronide [periplasm] => H+ [cytosol] + pitavastatin-glucuronide [cytosol]

897. beta-glucuronidase reaction product export pitavastatin, periplasmatic
   pitavastatin [cytosol] => pitavastatin [periplasm]

898. pitavastatin diffusion extracellular to periplasm
   pitavastatin [extracellular space] <=> pitavastatin [periplasm]

899. pravastatin glucuronide diffusion extracellular to periplasm
   pravastatin glucuronide [extracellular space] <=> pravastatin glucuronide [periplasm]

900. Glucuronate transport in via proton symport pravastatin glucuronide, periplasmatic
   H+ [periplasm] + pravastatin glucuronide [periplasm] => H+ [cytosol] + pravastatin glucuronide [cytosol]

901. beta-glucuronidase reaction product export pravastatin, periplasmatic
   pravastatin [cytosol] => pravastatin [periplasm]

902. pravastatin diffusion extracellular to periplasm
   pravastatin [extracellular space] <=> pravastatin [periplasm]

903. Pyridoxamine diffusion extracellular to periplasm
   Pyridoxamine [extracellular space] <=> Pyridoxamine [periplasm]

904. Pyridoxamine transport via ECF transporter, periplasmatic
   ATP [cytosol] + H2O [cytosol] + Pyridoxamine [periplasm] => ADP [cytosol] + H+ [cytosol] + phosphate [cytosol] + Pyridoxamine [cytosol]

905. Pyridoxine diffusion extracellular to periplasm
   Pyridoxine [extracellular space] <=> Pyridoxine [periplasm]

906. Pyridoxine transport via ECF transporter, periplasmatic
   ATP [cytosol] + H2O [cytosol] + Pyridoxine [periplasm] => ADP [cytosol] + H+ [cytosol] + phosphate [cytosol] + Pyridoxine [cytosol]

907. Pyridoxal diffusion extracellular to periplasm
   Pyridoxal [extracellular space] <=> Pyridoxal [periplasm]

908. Pyridoxal transport via ECF transporter, periplasmatic
   ATP [cytosol] + H2O [cytosol] + Pyridoxal [periplasm] => ADP [cytosol] + H+ [cytosol] + phosphate [cytosol] + Pyridoxal [cytosol]

909. Lactam N-Glucuronide Of R406 diffusion extracellular to periplasm
   Lactam N-Glucuronide Of R406 [extracellular space] <=> Lactam N-Glucuronide Of R406 [periplasm]

910. Glucuronate transport in via proton symport Lactam N-Glucuronide Of R406, periplasmatic
   H+ [periplasm] + Lactam N-Glucuronide Of R406 [periplasm] => H+ [cytosol] + Lactam N-Glucuronide Of R406 [cytosol]

911. beta-glucuronidase reaction product export R406, periplasmatic
   R406 [cytosol] => R406 [periplasm]

912. R406 diffusion extracellular to periplasm
   R406 [extracellular space] <=> R406 [periplasm]

913. Glucuronide R529 diffusion extracellular to periplasm
   Glucuronide R529 [extracellular space] <=> Glucuronide R529 [periplasm]

914. Glucuronate transport in via proton symport Glucuronide R529, periplasmatic
   H+ [periplasm] + Glucuronide R529 [periplasm] => H+ [cytosol] + Glucuronide R529 [cytosol]

915. beta-glucuronidase reaction product export R529, periplasmatic
   R529 [cytosol] => R529 [periplasm]

916. R529 diffusion extracellular to periplasm
   R529 [extracellular space] <=> R529 [periplasm]

917. R788 (Fostamatinib) diffusion extracellular to periplasm
   R788 (Fostamatinib) [extracellular space] <=> R788 (Fostamatinib) [periplasm]

918. regorafenib-N-?î?Ö-glucuronide diffusion extracellular to periplasm
   regorafenib-N-ß-glucuronide [extracellular space] <=> regorafenib-N-ß-glucuronide [periplasm]

919. Glucuronate transport in via proton symport regorafenib-glucuronide, periplasmatic
   H+ [periplasm] + regorafenib-N-ß-glucuronide [periplasm] => H+ [cytosol] + regorafenib-N-ß-glucuronide [cytosol]

920. beta-glucuronidase reaction product export regorafenib, periplasmatic
   Regorafenib [cytosol] => Regorafenib [periplasm]

921. Regorafenib diffusion extracellular to periplasm
   Regorafenib [extracellular space] <=> Regorafenib [periplasm]

922. Repaglinide Acyl-Beta-D-Glucuronide diffusion extracellular to periplasm
   Repaglinide Acyl-Beta-D-Glucuronide [extracellular space] <=> Repaglinide Acyl-Beta-D-Glucuronide [periplasm]

923. Glucuronate transport in via proton symport Repaglinide Acyl-Beta-D-Glucuronide, periplasmatic
   H+ [periplasm] + Repaglinide Acyl-Beta-D-Glucuronide [periplasm] => H+ [cytosol] + Repaglinide Acyl-Beta-D-Glucuronide [cytosol]

924. beta-glucuronidase reaction product export Repaglinide, periplasmatic
   Repaglinide [cytosol] => Repaglinide [periplasm]

925. Repaglinide diffusion extracellular to periplasm
   Repaglinide [extracellular space] <=> Repaglinide [periplasm]

926. Riboflavin diffusion extracellular to periplasm
   Riboflavin [extracellular space] <=> Riboflavin [periplasm]

927. riboflavin transport in via proton symport reversible, periplasmatic
   H+ [periplasm] + Riboflavin [periplasm] <=> H+ [cytosol] + Riboflavin [cytosol]

928. D-ribose diffusion extracellular to periplasm
   D-ribose [extracellular space] <=> D-ribose [periplasm]

929. D-ribose transport via ABC system, periplasmatic, EC 3.6.3.17
   ATP [cytosol] + H2O [cytosol] + D-ribose [periplasm] => ADP [cytosol] + H+ [cytosol] + phosphate [cytosol] + D-ribose [cytosol]

930. D-ribose transport out via ABC system, periplasmatic
   ATP [cytosol] + H2O [cytosol] + D-ribose [cytosol] => ADP [cytosol] + H+ [cytosol] + phosphate [cytosol] + D-ribose [periplasm]

931. L-Rhamnose diffusion extracellular to periplasm
   L-Rhamnose [extracellular space] <=> L-Rhamnose [periplasm]

932. L-rhamnose transport via proton symport, periplasmatic
   H+ [periplasm] + L-Rhamnose [periplasm] <=> H+ [cytosol] + L-Rhamnose [cytosol]

933. SKF 104557 Carbamyl Glucuronide diffusion extracellular to periplasm
   SKF 104557 Carbamyl Glucuronide [extracellular space] <=> SKF 104557 Carbamyl Glucuronide [periplasm]